228574.0 (lanl/friendlyNets): Exchange and demand reactions
Organism: Paenibacillus lactis
107 reactions.

Boundary reactions, extracellular space, both ways: H+; Nitrite; L-methionine R-oxide; Pb; Xylose; ARSENOBETAINE; L-alanylglycine; ala-L-Thr-L; PPi; ala-L-glu-L; Salicin; Cd2+; LACT; Cbl; GLUM; D-Fructose; Glycerol-3-phosphate; Ca2+; Cu2+; D-Mannitol; L-Leucine; chromate; Cys-Gly; NH3; L-Arginine; Ornithine; Ni2+; Maltose; Nicotinamide ribonucleotide; Gly-Met; Phosphate; L-Methionine; Zn2+; ala-L-asp-L; Deoxycytidine; Sucrose; L-Isoleucine; Dulcose; 2-keto-3-deoxygluconate; Gly-Phe; Spermidine; Ferrichrome; D-Methionine; N-Acetyl-D-glucosamine; Butyro-betaine; Gly-Cys; Ursin; Putrescine; XAN; Gly-Gln; Allantoin; L-Arabinose; Amylotriose; Sorbitol; Vitamin B12r; Cytosine; L-Glutamine; Na+; K+; D-Mannose; Thiamin; Fe2+; L-Lysine; BET; Gly-Tyr; Sulfate; L-Proline; Phosphonate; Co2+; L-Methionine S-oxide; Hg2+; Ala-Leu; gly-asp-L; D-Glucose; Nitrate; TRHL; D-Ribose; crotonobetaine; gly-pro-L; Mg; H2S2O3; Maltohexaose; Gly-Leu; Vitamin B12; gly-glu-L; L-Valine; Ala-Gln; Uracil; met-L-ala-L; gly-asn-L; Ala-His; CELB; GSH; Ciliatine; Calomide; Ala-Ala; H2O; fe3; O2; CO2.
Boundary reactions, cytosol, leaves the system: Biomass; glycogen(n-1); S-Adenosyl-4-methylthio-2-oxobutanoate.
Boundary reactions, extracellular space, enters the system: Mn2+; Cl-; 1,2-Diacyl-sn-glycerol dioctadecanoyl.
Boundary reactions, extracellular space, leaves the system: 7-8-Diaminononanoate.